A KEGG organism pathway
Organism: Klebsiella variicola 342 (Prokaryotes > Bacteria > Enterobacteria > Klebsiella) (part 9 of 11)
Genes are placed on KEGG's reference pathway by orthology. The organism may not use every step.

Further reactions:
  UMP <=> Uridine. dGTP + Uridine <=> dGDP + UMP (R01880). Catalysed by uridine kinase: udk.
  UMP <=> Uridine. dTTP + Uridine <=> dTDP + UMP (R02097). Catalysed by uridine kinase: udk.
  UMP <=> Uridine. dCTP + Uridine <=> dCDP + UMP (R02327). Catalysed by uridine kinase: udk.
  UMP <=> Uridine. dUTP + Uridine <=> dUDP + UMP (R02332). Catalysed by uridine kinase: udk.
  UMP <=> Uracil. UMP + H2O <=> Uracil + D-Ribose 5-phosphate (R12955, EC 3.2.2.10). Catalysed by pyrimidine/purine-5'-nucleotide nucleosidase: KPK_0984.
  Riboflavin <=> FMN. FMN + H2O <=> Riboflavin + Orthophosphate (R00548, EC 3.1.3.102, 3.1.3.2). Catalysed by 4-phytase / acid phosphatase: KPK_3948; acid phosphatase (class B): aphA (KPK_5233); acid phosphatase (class A): KPK_3238; FMN hydrolase / 5-amino-6-(5-phospho-D-ribitylamino)uracil phosphatase: ybjI; FMN hydrolase / 5-amino-6-(5-phospho-D-ribitylamino)uracil phosphatase: KPK_5367.
  Thiamin diphosphate <=> Thiamin monophosphate. Thiamin diphosphate + H2O <=> Thiamin monophosphate + Orthophosphate (R00615, EC 3.6.1.-). Catalysed by ribosome biogenesis GTPase / thiamine phosphate phosphatase: rsgA.
  Thiamin diphosphate <=> Thiamin triphosphate. Thiamin diphosphate + ADP <=> Thiamin triphosphate + AMP (R11319, EC 2.7.4.3). Catalysed by adenylate kinase: adk.
  Inositol 1-phosphate <=> myo-Inositol. Inositol 1-phosphate + H2O <=> myo-Inositol + Orthophosphate (R01185, EC 3.1.3.25). Catalysed by myo-inositol-1(or 4)-monophosphatase: suhB, KPK_3946, KPK_5216.
  myo-Inositol <=> 2,4,6/3,5-Pentahydroxycyclohexanone. myo-Inositol + NAD+ <=> 2,4,6/3,5-Pentahydroxycyclohexanone + NADH + H+ (R01183, EC 1.1.1.18). Catalysed by myo-inositol 2-dehydrogenase / D-chiro-inositol 1-dehydrogenase: idhA (KPK_4081), idh (KPK_4990).
  2,4,6/3,5-Pentahydroxycyclohexanone <=> 3D-3,5/4-Trihydroxycyclohexane-1,2-dione. 2,4,6/3,5-Pentahydroxycyclohexanone <=> 3D-3,5/4-Trihydroxycyclohexane-1,2-dione + H2O (R02782, EC 4.2.1.44). Catalysed by inosose dehydratase: KPK_2564, mocC (KPK_4085), iolE (KPK_4988).
  3D-3,5/4-Trihydroxycyclohexane-1,2-dione <=> 5-Deoxy-D-glucuronate. 3D-3,5/4-Trihydroxycyclohexane-1,2-dione + H2O <=> 5-Deoxy-D-glucuronate (R08603, EC 3.7.1.22). Catalysed by 3D-(3,5/4)-trihydroxycyclohexane-1,2-dione acylhydrolase (decyclizing): KPK_4991.
  5-Deoxy-D-glucuronate <=> 2-Deoxy-5-keto-D-gluconic acid (R08503, EC 5.3.1.30). Catalysed by 5-deoxy-glucuronate isomerase: KPK_4996.
  Menaquinone <=> Menaquinol. Menaquinone + H+ + NADH <=> Menaquinol + NAD+ (R02964, EC 1.6.5.2). Catalysed by NAD(P)H dehydrogenase (quinone): KPK_4873; NAD(P)H dehydrogenase (quinone): wrbA (KPK_3530); NAD(P)H dehydrogenase (quinone): KPK_5064.
  4-Hydroxybenzoate <=> 4-Hydroxybenzaldehyde. 4-Hydroxybenzaldehyde + NAD+ + H2O <=> 4-Hydroxybenzoate + NADH + H+ (R01293, EC 1.2.1.28). Catalysed by benzaldehyde dehydrogenase (NAD): vdh.
  4-Hydroxybenzoate <=> 3,4-Dihydroxybenzoate. 4-Hydroxybenzoate + Oxygen + NADPH + H+ <=> 3,4-Dihydroxybenzoate + NADP+ + H2O (R01298, EC 1.14.13.2). Catalysed by p-hydroxybenzoate 3-monooxygenase: pobA (KPK_4799).
  2-Polyprenyl-6-methoxyphenol <=> 2-Polyprenyl-6-methoxy-1,4-benzoquinone. 2-Polyprenyl-6-methoxyphenol + Oxygen <=> 2-Polyprenyl-6-methoxy-1,4-benzoquinone + H2O (R08773, EC 1.14.13.-). Catalysed by 2-octaprenyl-6-methoxyphenol hydroxylase: ubiH.
  2-Polyprenyl-6-methoxy-1,4-benzoquinone <=> 2-Polyprenyl-3-methyl-6-methoxy-1,4-benzoquinone. 2-Polyprenyl-6-methoxy-1,4-benzoquinone + S-Adenosyl-L-methionine <=> 2-Polyprenyl-3-methyl-6-methoxy-1,4-benzoquinone + S-Adenosyl-L-homocysteine (R08774). Catalysed by demethylmenaquinone methyltransferase / 2-methoxy-6-polyprenyl-1,4-benzoquinol methylase: ubiE.
  Links Ubiquinol and Ubiquinone. 2 Ubiquinol + Oxygen + 4 H+ <=> 2 Ubiquinone + 2 H2O + 4 H+ (R11325, EC 7.1.1.7). Catalysed by cytochrome bd ubiquinol oxidase subunit I: cioA (KPK_2422), KPK_3338, cydA (KPK_3834); cytochrome bd ubiquinol oxidase subunit II: cioB (KPK_2421), KPK_3336, cydB (KPK_3833).
  Links Ubiquinol and Ubiquinone. 2 Ubiquinol + Oxygen + 8 H+ <=> 2 Ubiquinone + 2 H2O + 8 H+ (R11335, EC 7.1.1.3). Catalysed by cytochrome o ubiquinol oxidase subunit II: cyoA (KPK_4289); cytochrome o ubiquinol oxidase subunit I: cyoB (KPK_4290).
  L-Homocysteine <=> L-Methionine. S-Methyl-L-methionine + L-Homocysteine <=> 2 L-Methionine (R11063, EC 2.1.1.10). Catalysed by homocysteine S-methyltransferase: mmuM (KPK_4378).
  meso-2,6-Diaminoheptanedioate <=> UDP-N-acetylmuramoyl-L-alanyl-gamma-D-glutamyl-meso-2,6-diaminopimelate. ATP + UDP-N-acetylmuramoyl-L-alanyl-D-glutamate + meso-2,6-Diaminoheptanedioate <=> ADP + Orthophosphate + UDP-N-acetylmuramoyl-L-alanyl-gamma-D-glutamyl-meso-2,6-diaminopimelate (R02788, EC 6.3.2.13). Catalysed by UDP-N-acetylmuramoyl-L-alanyl-D-glutamate--2,6-diaminopimelate ligase: murE (KPK_4652).
  UDP-N-acetylmuramoyl-L-alanyl-gamma-D-glutamyl-meso-2,6-diaminopimelate <=> UDP-N-acetylmuramoyl-L-alanyl-D-glutamyl-6-carboxy-L-lysyl-D-alanyl-D-alanine. ATP + UDP-N-acetylmuramoyl-L-alanyl-gamma-D-glutamyl-meso-2,6-diaminopimelate + D-Alanyl-D-alanine <=> ADP + Orthophosphate + UDP-N-acetylmuramoyl-L-alanyl-D-glutamyl-6-carboxy-L-lysyl-D-alanyl-D-alanine (R04617, EC 6.3.2.10). Catalysed by UDP-N-acetylmuramoyl-tripeptide--D-alanyl-D-alanine ligase: murF (KPK_4651).
  UDP-N-acetylmuramoyl-L-alanyl-D-glutamyl-6-carboxy-L-lysyl-D-alanyl-D-alanine <=> Undecaprenyl-diphospho-N-acetylmuramoyl-L-alanyl-D-glutamyl-meso-2,6-diaminopimeloyl-D-alanyl-D-alanine. UDP-N-acetylmuramoyl-L-alanyl-D-glutamyl-6-carboxy-L-lysyl-D-alanyl-D-alanine + di-trans,poly-cis-Undecaprenyl phosphate <=> UMP + Undecaprenyl-diphospho-N-acetylmuramoyl-L-alanyl-D-glutamyl-meso-2,6-diaminopimeloyl-D-alanyl-D-alanine (R05630, EC 2.7.8.13). Catalysed by phospho-N-acetylmuramoyl-pentapeptide-transferase: mraY (KPK_4650).
  Undecaprenyl-diphospho-N-acetylmuramoyl-L-alanyl-D-glutamyl-meso-2,6-diaminopimeloyl-D-alanyl-D-alanine <=> Undecaprenyl-diphospho-N-acetylmuramoyl-(N-acetylglucosamine)-L-alanyl-D-glutamyl-meso-2,6-diaminopimeloyl-D-alanyl-D-alanine. Undecaprenyl-diphospho-N-acetylmuramoyl-L-alanyl-D-glutamyl-meso-2,6-diaminopimeloyl-D-alanyl-D-alanine + UDP-N-acetyl-alpha-D-glucosamine <=> Undecaprenyl-diphospho-N-acetylmuramoyl-(N-acetylglucosamine)-L-alanyl-D-glutamyl-meso-2,6-diaminopimeloyl-D-alanyl-D-alanine + UDP (R05032, EC 2.4.1.227). Catalysed by UDP-N-acetylglucosamine--N-acetylmuramyl-(pentapeptide) pyrophosphoryl-undecaprenol N-acetylglucosamine transferase: murG (KPK_4647).
  UDP-glucose <=> D-Glucose 1-phosphate. UDP-glucose + H2O <=> UMP + D-Glucose 1-phosphate (R00287, EC 3.6.1.9). Catalysed by nucleoside triphosphate diphosphatase: KPK_0997.
  Sucrose <=> D-Glucose + D-Fructose. Sucrose + H2O <=> D-Fructose + D-Glucose (R00801, EC 3.2.1.10, 3.2.1.20, 3.2.1.26). Catalysed by oligo-1,6-glucosidase: palI; alpha-glucosidase: KPK_3714, malZ (KPK_4341); beta-fructofuranosidase: cscA (KPK_0852), scrB (KPK_4074).
  alpha,alpha-Trehalose <=> D-Glucose. alpha,alpha-Trehalose + H2O <=> 2 D-Glucose (R00010, EC 3.2.1.28). Catalysed by alpha,alpha-trehalase: KPK_0238, treA (KPK_1993).
  UDP-glucose <=> alpha,alpha'-Trehalose 6-phosphate. UDP-glucose + alpha-D-Glucose 6-phosphate <=> UDP + alpha,alpha'-Trehalose 6-phosphate (R02737, EC 2.4.1.15). Catalysed by trehalose 6-phosphate synthase: otsA (KPK_1892).
  alpha,alpha'-Trehalose 6-phosphate <=> D-Glucose. H2O + alpha,alpha'-Trehalose 6-phosphate <=> D-Glucose + D-Glucose 6-phosphate (R00837, EC 3.2.1.122, 3.2.1.93). Catalysed by trehalose-6-phosphate hydrolase: treC (KPK_5017); maltose-6'-phosphate glucosidase: aglB_1 (KPK_0015), aglB_2 (KPK_2684).
  alpha,alpha'-Trehalose 6-phosphate <=> alpha,alpha-Trehalose. alpha,alpha'-Trehalose 6-phosphate + H2O <=> alpha,alpha-Trehalose + Orthophosphate (R02778, EC 3.1.3.12). Catalysed by trehalose 6-phosphate phosphatase: otsB (KPK_1891).
  UDP-glucose <=> Cellulose. UDP-glucose + Cellulose <=> UDP + Cellulose (R02889, EC 2.4.1.12). Catalysed by cellulose synthase (UDP-forming): KPK_0212, bcsA (KPK_0222).
  Cellobiose <=> D-Glucose. Cellobiose + H2O <=> 2 D-Glucose (R00306, EC 3.2.1.21). Catalysed by beta-glucosidase: bglX, KPK_A0120.
  Cellulose <=> Cellodextrin. Cellulose + H2O <=> Cellulose + Cellodextrin (R11307, EC 3.2.1.4). Catalysed by endoglucanase: celK (KPK_A0121).
  Cellodextrin <=> Cellobiose. Cellodextrin + (n-2) H2O <=> (n-2) D-Glucose + Cellobiose (R02887, EC 3.2.1.21). Catalysed by beta-glucosidase: bglX, KPK_A0120.
  Cellodextrin <=> Cellobiose (R11308, EC 3.2.1.4). Catalysed by endoglucanase: celK.
  beta-D-Glucoside <=> D-Glucose. beta-D-Glucoside + H2O <=> D-Glucose + ROH (R03527, EC 3.2.1.21). Catalysed by beta-glucosidase: bglX, KPK_A0120.
  D-Glucarate <=> 5-Dehydro-4-deoxy-D-glucarate. D-Glucarate <=> 5-Dehydro-4-deoxy-D-glucarate + H2O (R02752, EC 4.2.1.40). Catalysed by glucarate dehydratase: gudD (KPK_0992).
  5-Dehydro-4-deoxy-D-glucarate <=> 2-Hydroxy-3-oxopropanoate. 5-Dehydro-4-deoxy-D-glucarate <=> Pyruvate + 2-Hydroxy-3-oxopropanoate (R02754, EC 4.1.2.20). Catalysed by 2-dehydro-3-deoxyglucarate aldolase: garL.
  D-Glucarate <=> 2-Dehydro-3-deoxy-D-glucarate. D-Glucarate <=> 2-Dehydro-3-deoxy-D-glucarate + H2O (R08056, EC 4.2.1.40). Catalysed by glucarate dehydratase: gudD.
  L-Gulonate <=> D-Fructuronate. L-Gulonate + NAD+ <=> D-Fructuronate + NADH + H+ (R10848, EC 1.1.1.380). Catalysed by L-gulonate 5-dehydrogenase: KPK_0500, KPK_B0038.
  3-Dehydro-L-gulonate <=> (4R,5S)-4,5,6-Trihydroxy-2,3-dioxohexanoate. 3-Dehydro-L-gulonate + NAD+ <=> (4R,5S)-4,5,6-Trihydroxy-2,3-dioxohexanoate + NADH + H+ (R02637, EC 1.1.1.130). Catalysed by 3-dehydro-L-gulonate 2-dehydrogenase: dlgD (KPK_0166).
  3-Dehydro-L-gulonate <=> (4R,5S)-4,5,6-Trihydroxy-2,3-dioxohexanoate. 3-Dehydro-L-gulonate + NADP+ <=> (4R,5S)-4,5,6-Trihydroxy-2,3-dioxohexanoate + NADPH + H+ (R02639, EC 1.1.1.130). Catalysed by 3-dehydro-L-gulonate 2-dehydrogenase: dlgD.
  3-Dehydro-L-gulonate <=> 3-Dehydro-L-gulonate 6-phosphate. 3-Dehydro-L-gulonate + ATP <=> 3-Dehydro-L-gulonate 6-phosphate + ADP (R07127, EC 2.7.1.53). Catalysed by L-xylulokinase: lyx (KPK_0162), KPK_4467.
  L-Xylulose <=> L-Xylulose 5-phosphate. ATP + L-Xylulose <=> ADP + L-Xylulose 5-phosphate (R01901, EC 2.7.1.53). Catalysed by L-xylulokinase: lyx, KPK_4467.
  L-Xylulose <=> L-Xylulose 1-phosphate. ATP + L-Xylulose <=> ADP + L-Xylulose 1-phosphate (R01902, EC 2.7.1.5). Catalysed by rhamnulokinase: rhaB (KPK_5467).
  L-Xylulose 1-phosphate <=> Glycolaldehyde. L-Xylulose 1-phosphate <=> Glycerone phosphate + Glycolaldehyde (R01785, EC 4.1.2.19). Catalysed by rhamnulose-1-phosphate aldolase: rhaD (KPK_5470).
  L-Arabinono-1,4-lactone <=> L-Arabinonate. L-Arabinono-1,4-lactone + H2O <=> L-Arabinonate (R02526, EC 3.1.1.15). Catalysed by L-arabinonolactonase: KPK_B0074.
  L-Arabinose <=> L-Ribulose (R01761, EC 5.3.1.4). Catalysed by L-arabinose isomerase: araA (KPK_4681).
  O-Succinyl-L-homoserine <=> 2-Oxobutanoate. O-Succinyl-L-homoserine + H2O <=> 2-Oxobutanoate + Succinate + Ammonia (R00999, EC 2.5.1.48). Catalysed by cystathionine gamma-synthase: metB.
  O-Succinyl-L-homoserine <=> L-Homocysteine. O-Succinyl-L-homoserine + Hydrogen sulfide <=> L-Homocysteine + Succinate (R01288, EC 2.5.1.48). Catalysed by cystathionine gamma-synthase: metB.
  Toluate <=> cis-1,2-Dihydroxy-4-methylcyclohexa-3,5-diene-1-carboxylate. Toluate + Oxygen + NADPH + H+ <=> cis-1,2-Dihydroxy-4-methylcyclohexa-3,5-diene-1-carboxylate + NADP+ (R05291, EC 1.14.12.-). Catalysed by benzoate/toluate 1,2-dioxygenase subunit alpha: cbeA; benzoate/toluate 1,2-dioxygenase subunit beta: cbeB; benzoate/toluate 1,2-dioxygenase reductase component: cbeC.
  cis-1,2-Dihydroxy-4-methylcyclohexa-3,5-diene-1-carboxylate <=> 4-Methylcatechol. cis-1,2-Dihydroxy-4-methylcyclohexa-3,5-diene-1-carboxylate + NADP+ <=> 4-Methylcatechol + CO2 + NADPH + H+ (R05293, EC 1.3.1.67). Catalysed by dihydroxycyclohexadiene carboxylate dehydrogenase: cbeD.
  Indolepyruvate <=> Indole-3-acetaldehyde. Indolepyruvate <=> Indole-3-acetaldehyde + CO2 (R01974, EC 4.1.1.74). Catalysed by indolepyruvate decarboxylase: ipdC (KPK_1400).
  (Indol-3-yl)acetamide <=> Indole-3-acetate. (Indol-3-yl)acetamide + H2O <=> Indole-3-acetate + Ammonia (R03096, EC 3.5.1.4). Catalysed by amidase: KPK_2671.
  (Indol-3-yl)acetamide <=> 3-Indoleacetonitrile. (Indol-3-yl)acetamide <=> 3-Indoleacetonitrile + H2O (R04020, EC 4.2.1.84). Catalysed by nitrile hydratase subunit alpha: nthA (KPK_2672); nitrile hydratase subunit beta: nthB (KPK_2673).
  Phenylacetyl-CoA <=> Phenylacetic acid. Phenylacetyl-CoA + H2O <=> Phenylacetic acid + CoA (R09840, EC 3.1.2.-). Catalysed by acyl-CoA thioesterase: paaI (KPK_2992).
  3-Oxoadipyl-CoA <=> 3-Oxoadipate. Succinyl-CoA + 3-Oxoadipate <=> Succinate + 3-Oxoadipyl-CoA (R02990, EC 2.8.3.6). Catalysed by 3-oxoadipate CoA-transferase, alpha subunit: pcaI (KPK_2916); 3-oxoadipate CoA-transferase, beta subunit: pcaJ (KPK_2915).
  3,4-Dihydroxyphenylacetaldehyde <=> 3,4-Dihydroxyphenylacetate. 3,4-Dihydroxyphenylacetaldehyde + NAD+ + H2O <=> 3,4-Dihydroxyphenylacetate + NADH + H+ (R03300, EC 1.2.1.39). Catalysed by phenylacetaldehyde dehydrogenase: feaB, KPK_4047.
  3-Hydroxyanthranilate <=> Cinnavalininate. 2 3-Hydroxyanthranilate + 4 Oxygen <=> Cinnavalininate + 2 Superoxide + 2 Hydrogen peroxide + 2 H+ (R02670, EC 1.11.1.21, 1.11.1.6). Catalysed by catalase: KPK_2233, katE (KPK_3205); catalase-peroxidase: katG.
  Nicotinate D-ribonucleotide <=> Nicotinate. Nicotinate D-ribonucleotide + Diphosphate + ADP + Orthophosphate <=> Nicotinate + 5-Phospho-alpha-D-ribose 1-diphosphate + ATP + H2O + H+ (R01724, EC 6.3.4.21). Catalysed by nicotinate phosphoribosyltransferase: pncB (KPK_3601).
  Nicotinate <=> Nicotinamide. Nicotinamide + H2O <=> Nicotinate + Ammonia (R01268, EC 3.5.1.19). Catalysed by nicotinamidase/pyrazinamidase: pncA (KPK_3242).
  Nicotinate D-ribonucleotide <=> Deamino-NAD+. Deamino-NAD+ + H2O <=> AMP + Nicotinate D-ribonucleotide (R03004, EC 3.6.1.22, 3.6.1.9). Catalysed by NAD+ diphosphatase: nudC (KPK_5296); nucleoside triphosphate diphosphatase: KPK_0997.
  Nicotinate D-ribonucleotide <=> Nicotinate D-ribonucleoside. Nicotinate D-ribonucleotide + H2O <=> Nicotinate D-ribonucleoside + Orthophosphate (R03346, EC 3.1.3.5). Catalysed by 5'-nucleotidase: nagD; 5'/3'-nucleotidase: surE; 5'-nucleotidase / UDP-sugar diphosphatase: ushA.
  Nicotinate D-ribonucleoside <=> Nicotinate. Nicotinate D-ribonucleoside + Orthophosphate <=> Nicotinate + alpha-D-Ribose 1-phosphate + H+ (R02295, EC 2.4.2.1). Catalysed by purine-nucleoside phosphorylase: deoD.
  NAD+ <=> NADP+. ATP + NAD+ <=> ADP + NADP+ (R00104, EC 2.7.1.23). Catalysed by NAD+ kinase: ppnK (KPK_1183).
  NAD+ <=> NADP+. NADPH + NAD+ <=> NADP+ + NADH (R00112, EC 1.6.1.1). Catalysed by NAD(P) transhydrogenase: sthA (KPK_5431).
  NAD+ <=> Nicotinamide. NAD+ + Histone N6-acetyl-L-lysine + H2O <=> Nicotinamide + Histone-L-lysine + O-Acetyl-ADP-ribose + H+ (R10633, EC 2.3.1.286). Catalysed by NAD-dependent protein deacetylase/lipoamidase: npdA (KPK_3436).
  NAD+ <=> Nicotinamide. NAD+ + Protein N6-acetyl-L-lysine + H2O <=> Nicotinamide + Protein lysine + O-Acetyl-ADP-ribose + H+ (R10634, EC 2.3.1.286). Catalysed by NAD-dependent protein deacetylase/lipoamidase: npdA.
  NAD+ <=> NADP+. NADPH + NAD+ + H+ <=> NADP+ + NADH + H+ (R13176, EC 7.1.1.1). Catalysed by proton-translocating NAD(P)+ transhydrogenase subunit alpha: pntA (KPK_2929); proton-translocating NAD(P)+ transhydrogenase subunit beta: KPK_2928.
  dGDP <=> dGTP. dGTP + Pyruvate <=> dGDP + Phosphoenolpyruvate (R01858, EC 2.7.1.40). Catalysed by pyruvate kinase: pykA, pykF.
  dGDP <=> dGMP. ATP + dGMP <=> ADP + dGDP (R02090, EC 2.7.4.8). Catalysed by guanylate kinase: gmk.
  dCDP <=> dCMP. ATP + dCMP <=> ADP + dCDP (R01665, EC 2.7.4.25). Catalysed by CMP/dCMP kinase: cmk.
  L-Galactonate <=> D-Tagaturonate. L-Galactonate + NAD+ <=> D-Tagaturonate + NADH + H+ (R12146, EC 1.1.1.414). Catalysed by L-galactonate 5-dehydrogenase: KPK_4815.
  L-Alanine <=> D-Alanine (R00401, EC 5.1.1.1). Catalysed by alanine racemase: alr_1 (KPK_1986), alr_2 (KPK_5235).
  (1R,6S)-1,6-Dihydroxycyclohexa-2,4-diene-1-carboxylate <=> Benzoate. Benzoate + NADPH + H+ + Oxygen <=> (1R,6S)-1,6-Dihydroxycyclohexa-2,4-diene-1-carboxylate + NADP+ (R05622, EC 1.14.12.10). Catalysed by benzoate/toluate 1,2-dioxygenase subunit alpha: cbeA; benzoate/toluate 1,2-dioxygenase subunit beta: cbeB; benzoate/toluate 1,2-dioxygenase reductase component: cbeC.
  Formate <=> CO2. Formate + NAD+ <=> H+ + CO2 + NADH (R00519, EC 1.17.1.9). Catalysed by formate dehydrogenase major subunit: fdoG (KPK_5492); formate dehydrogenase iron-sulfur subunit: fdoH (KPK_5493); formate dehydrogenase subunit gamma: fdoI (KPK_5494).
  4-Guanidinobutanamide <=> 4-Guanidinobutanoate. 4-Guanidinobutanamide + H2O <=> 4-Guanidinobutanoate + Ammonia (R03180, EC 3.5.1.4). Catalysed by amidase: KPK_2671.
  4-Guanidinobutanoate <=> 4-Aminobutanoate. 4-Guanidinobutanoate + H2O <=> 4-Aminobutanoate + Urea (R01990, EC 3.5.3.7). Catalysed by guanidinobutyrase: KPK_1158.
  L-Arginine <=> D-Arginine (R00567, EC 5.1.1.10). Catalysed by amino-acid racemase: KPK_0861.
  Indole <=> L-Tryptophan. L-Serine + Indole <=> L-Tryptophan + H2O (R00674, EC 4.2.1.20). Catalysed by tryptophan synthase alpha chain: trpA; tryptophan synthase beta chain: trpB.
  3-Dehydroshikimate <=> Shikimate. Shikimate + PQQ <=> 3-Dehydroshikimate + PQQH2 (R02415, EC 1.1.5.8). Catalysed by quinate dehydrogenase (quinone): quiA_1 (KPK_2122), quiA_2 (KPK_2398).
  Pyridoxal phosphate <=> Pyridoxamine phosphate. Pyridoxamine phosphate + H2O + Oxygen <=> Pyridoxal phosphate + Ammonia + Hydrogen peroxide (R00277, EC 1.4.3.5). Catalysed by pyridoxamine 5'-phosphate oxidase: pdxH.
  Pyridoxamine phosphate <=> Pyridoxamine. ATP + Pyridoxamine <=> ADP + Pyridoxamine phosphate (R02493, EC 2.7.1.35). Catalysed by pyridoxine kinase: pdxK, pdxY.
  D-Gluconic acid <=> D-Glucono-1,5-lactone. D-Glucono-1,5-lactone + H2O <=> D-Gluconic acid (R01519, EC 3.1.1.17). Catalysed by gluconolactonase: KPK_0112.
  D-Glucono-1,5-lactone <=> D-Glucose. D-Glucose + Ubiquinone <=> D-Glucono-1,5-lactone + Ubiquinol (R06620, EC 1.1.5.2). Catalysed by quinoprotein glucose dehydrogenase: gcd (KPK_4605).
  D-Gluconic acid <=> 6-Phospho-D-gluconate. ATP + D-Gluconic acid <=> ADP + 6-Phospho-D-gluconate (R01737, EC 2.7.1.12). Catalysed by gluconokinase: gntK (KPK_0312), idnK (KPK_4704).
  2-Dehydro-3-deoxy-D-gluconate <=> (4S)-4,6-Dihydroxy-2,5-dioxohexanoate. 2-Dehydro-3-deoxy-D-gluconate + NAD+ <=> (4S)-4,6-Dihydroxy-2,5-dioxohexanoate + NADH + H+ (R01542, EC 1.1.1.127). Catalysed by 2-dehydro-3-deoxy-D-gluconate 5-dehydrogenase: kduD (KPK_0848), KPK_3201.
  O-Phospho-L-serine <=> L-Cysteine. O-Phospho-L-serine + Hydrogen sulfide <=> L-Cysteine + Orthophosphate (R07274, EC 2.5.1.47). Catalysed by cysteine synthase: cysK, KPK_4273.
  Thiamine <=> 5-(2-Hydroxyethyl)-4-methylthiazole + 4-Amino-5-hydroxymethyl-2-methylpyrimidine. Thiamine + H2O <=> 4-Amino-5-hydroxymethyl-2-methylpyrimidine + 5-(2-Hydroxyethyl)-4-methylthiazole + H+ (R02133, EC 3.5.99.2). Catalysed by thiaminase (transcriptional activator TenA): KPK_2557, KPK_2654.
  Thiamine <=> Thiamin monophosphate. ATP + Thiamine <=> ADP + Thiamin monophosphate (R02134, EC 2.7.1.89). Catalysed by thiamine kinase: thiK (KPK_3453).
  4-Amino-5-aminomethyl-2-methylpyrimidine <=> 4-Amino-5-hydroxymethyl-2-methylpyrimidine. 4-Amino-5-aminomethyl-2-methylpyrimidine + H2O <=> 4-Amino-5-hydroxymethyl-2-methylpyrimidine + Ammonia (R09993, EC 3.5.99.2). Catalysed by thiaminase (transcriptional activator TenA): KPK_2557, KPK_2654.
  Thymine <=> Thymidine. Thymidine + Orthophosphate <=> Thymine + 2-Deoxy-D-ribose 1-phosphate (R01570, EC 2.4.2.2, 2.4.2.4). Catalysed by thymidine phosphorylase: deoA (KPK_4776); purine/pyrimidine-nucleoside phosphorylase: KPK_4351.
  Thymidine <=> dTMP. ATP + Thymidine <=> ADP + dTMP (R01567, EC 2.7.1.21). Catalysed by thymidine kinase: tdk (KPK_2108).
  dTTP <=> dTMP. dTTP + H2O <=> dTMP + Diphosphate (R11323, EC 3.6.1.9, 3.6.1.-). Catalysed by nucleoside triphosphate diphosphatase: KPK_0997; nucleoside triphosphate pyrophosphatase: maf_2.
  dTMP <=> Thymine. dTMP + H2O <=> Thymine + 2-Deoxy-D-ribose 1-phosphate (R12956, EC 3.2.2.10). Catalysed by pyrimidine/purine-5'-nucleotide nucleosidase: KPK_0984.
  Thymidine <=> dTMP. dTMP + H2O <=> Thymidine + Orthophosphate (R01569, EC 3.1.3.5, 3.1.3.89, 3.1.3.-). Catalysed by 5'-nucleotidase: nagD; 5'/3'-nucleotidase: surE; 5'-deoxynucleotidase: yfbR; pyrimidine 5'-nucleotidase: yjjG; 5'-nucleotidase / UDP-sugar diphosphatase: ushA.
  7,8-Diaminononanoate <=> 8-Amino-7-(carboxyamino)nonanoate. 7,8-Diaminononanoate + CO2 <=> 8-Amino-7-(carboxyamino)nonanoate (R12933, EC 6.3.3.3). Catalysed by dethiobiotin synthetase: KPK_2879, bioD.
  3-Hydroxypimeloyl-CoA <=> 3-Oxopimeloyl-CoA. 3-Hydroxypimeloyl-CoA + NAD+ <=> 3-Oxopimeloyl-CoA + NADH + H+ (R05305, EC 1.1.1.35). Catalysed by 3-hydroxyacyl-CoA dehydrogenase / enoyl-CoA hydratase / 3-hydroxybutyryl-CoA epimerase: fadJ; 3-hydroxyacyl-CoA dehydrogenase / enoyl-CoA hydratase / 3-hydroxybutyryl-CoA epimerase / enoyl-CoA isomerase: fadB.
  3-Oxopimeloyl-CoA <=> Glutaryl-CoA. 3-Oxopimeloyl-CoA + CoA <=> Glutaryl-CoA + Acetyl-CoA (R05586, EC 2.3.1.16). Catalysed by acetyl-CoA acyltransferase: fadI, KPK_1840, fadA.
  Biotin <=> Biotinyl-5'-AMP. ATP + Biotin <=> Diphosphate + Biotinyl-5'-AMP (R01074, EC 6.3.4.15). Catalysed by BirA family transcriptional regulator, biotin operon repressor / biotin---[acetyl-CoA-carboxylase] ligase: birA (KPK_5322).
  Biotinyl-5'-AMP <=> Holo-[carboxylase]. Biotinyl-5'-AMP + Apo-[carboxylase] <=> AMP + Holo-[carboxylase] (R05145, EC 6.3.4.15). Catalysed by BirA family transcriptional regulator, biotin operon repressor / biotin---[acetyl-CoA-carboxylase] ligase: birA.
  (S)-Allantoin <=> (R)(-)-Allantoin (R03925, EC 5.1.99.3). Catalysed by allantoin racemase: hyuE (KPK_2571).
  Allantoate <=> (S)-Ureidoglycine. Allantoate + H2O <=> (S)-Ureidoglycine + Ammonia + CO2 (R02423, EC 3.5.3.9). Catalysed by allantoate deiminase: amaB (KPK_2609).
  Urea <=> Urea-1-carboxylate. ATP + Urea + HCO3- <=> ADP + Orthophosphate + Urea-1-carboxylate (R00774, EC 6.3.4.6). Catalysed by urea/guanidine carboxylase: uca (KPK_2626).
  Urea-1-carboxylate <=> CO2. Urea-1-carboxylate + H2O <=> 2 CO2 + 2 Ammonia (R00005, EC 3.5.1.54). Catalysed by allophanate hydrolase: atzF (KPK_2627).
  Urea <=> HCO3-. Urea + 2 H2O <=> HCO3- + 2 Ammonia (R13420, EC 3.5.1.5). Catalysed by urease subunit alpha: ureC (KPK_0652); urease subunit beta: ureB (KPK_0653); urease subunit gamma: ureA (KPK_0654).
  HCO3- <=> CO2. HCO3- + H+ <=> CO2 + H2O (R10092, EC 4.2.1.1). Catalysed by carbonic anhydrase: KPK_2327, KPK_4602, KPK_4980.
  (S)-Ureidoglycine <=> Glycine. (S)-Ureidoglycine + Glyoxylate <=> Glycine + Oxalureate (R10908, EC 2.6.1.112). Catalysed by (S)-ureidoglycine---glyoxylate transaminase: KPK_2608.
  Starch <=> Dextrin. Starch <=> Dextrin + Maltose (R02112, EC 3.2.1.1). Catalysed by alpha-amylase: malS (KPK_0170), amyA (KPK_1862); maltose alpha-D-glucosyltransferase / alpha-amylase: KPK_2521.
  Maltodextrin <=> Maltose. Maltodextrin + H2O <=> Maltose (R11262, EC 3.2.1.1). Catalysed by alpha-amylase: malS, amyA; maltose alpha-D-glucosyltransferase / alpha-amylase: KPK_2521.
  Maltose <=> D-Glucose. Maltose + H2O <=> 2 D-Glucose (R00028, EC 3.2.1.20). Catalysed by alpha-glucosidase: KPK_3714, malZ.
  Maltose <=> alpha,alpha-Trehalose (R01557, EC 5.4.99.16). Catalysed by maltose alpha-D-glucosyltransferase / alpha-amylase: KPK_2521.
  Maltose <=> D-Glucose. Amylose + n D-Glucose <=> n Maltose (R05196, EC 2.4.1.25). Catalysed by 4-alpha-glucanotransferase: malQ.
  S-Adenosyl-L-homocysteine <=> S-Inosyl-L-homocysteine. S-Adenosyl-L-homocysteine + H2O <=> S-Inosyl-L-homocysteine + Ammonia (R00193, EC 3.5.4.28). Catalysed by 5-methylthioadenosine/S-adenosylhomocysteine deaminase: KPK_B0072.
  Tetrahydrobiopterin <=> 7,8-Dihydrobiopterin. Tetrahydrobiopterin + NADP+ <=> 7,8-Dihydrobiopterin + NADPH + H+ (R11765, EC 1.5.1.3). Catalysed by dihydrofolate reductase: folA.
  O-Acetyl-L-serine <=> S-Sulfo-L-cysteine. O-Acetyl-L-serine + Thiosulfate <=> S-Sulfo-L-cysteine + Acetate (R03132, EC 2.5.1.144). Catalysed by S-sulfo-L-cysteine synthase (O-acetyl-L-serine-dependent): cysM (KPK_1370), KPK_1752.
  Naringenin <=> Naringenin 7-O-beta-D-glucoside. Naringenin 7-O-beta-D-glucoside + H2O <=> Naringenin + beta-D-Glucose (R13081, EC 3.2.1.21). Catalysed by beta-glucosidase: bglX, KPK_A0120.
  Tyramine <=> 4-Hydroxyphenylacetaldehyde. Tyramine + H2O + Oxygen <=> 4-Hydroxyphenylacetaldehyde + Ammonia + Hydrogen peroxide (R02382, EC 1.4.3.21). Catalysed by primary-amine oxidase: tynA.
  L-2,4-Diaminobutanoate <=> 1,3-Diaminopropane. L-2,4-Diaminobutanoate <=> 1,3-Diaminopropane + CO2 (R07650, EC 4.1.1.86). Catalysed by L-2,4-diaminobutyrate decarboxylase: ddc (KPK_2552).
  1,3-Diaminopropane <=> 3-Aminopropanal. 1,3-Diaminopropane + Oxygen + H2O <=> 3-Aminopropanal + Ammonia + Hydrogen peroxide (R03139, EC 1.4.3.21). Catalysed by primary-amine oxidase: tynA.
  (S)-4-Hydroxymandelonitrile <=> Dhurrin. Dhurrin + H2O <=> (S)-4-Hydroxymandelonitrile + beta-D-Glucose (R10035, EC 3.2.1.21). Catalysed by beta-glucosidase: bglX, KPK_A0120.
  Reduced FMN <=> FMN. Reduced FMN + NADP+ <=> FMN + NADPH + H+ (R05706, EC 1.5.1.38). Catalysed by FMN reductase: ssuE.
  Reduced FMN <=> Prenylated FMNH2. Dimethylallyl phosphate + Reduced FMN <=> Prenylated FMNH2 + Orthophosphate (R11225, EC 2.5.1.129). Catalysed by flavin prenyltransferase: kpdB, ubiX.
  2-Hydroxyhepta-2,4-dienedioate <=> 2,4-Dihydroxyhept-2-enedioate. 2-Hydroxyhepta-2,4-dienedioate + H2O <=> 2,4-Dihydroxyhept-2-enedioate (R06897, EC 4.2.1.-). Catalysed by 2-oxo-hept-3-ene-1,7-dioate hydratase: hpaH (KPK_4836).
  2-Oxohept-3-enedioate <=> 2,4-Dihydroxyhept-2-enedioate. 2-Oxohept-3-enedioate + H2O <=> 2,4-Dihydroxyhept-2-enedioate (R04132, EC 4.2.1.-). Catalysed by 2-oxo-hept-3-ene-1,7-dioate hydratase: hpaH.
  L-Ribulose 5-phosphate <=> L-Ribulose. ATP + L-Ribulose <=> ADP + L-Ribulose 5-phosphate (R02439, EC 2.7.1.16). Catalysed by L-ribulokinase: araB.
  S-(Hydroxymethyl)glutathione <=> S-Formylglutathione. S-(Hydroxymethyl)glutathione + NAD+ <=> S-Formylglutathione + NADH + H+ (R06983, EC 1.1.1.284). Catalysed by S-(hydroxymethyl)glutathione dehydrogenase / alcohol dehydrogenase: adhC.
  S-Formylglutathione <=> Formate. S-Formylglutathione + H2O <=> Formate + Glutathione (R00527, EC 3.1.2.12). Catalysed by S-formylglutathione hydrolase: fghA (KPK_1574).
  Molybdoenzyme molybdenum cofactor <=> Guanylyl molybdenum cofactor. Molybdoenzyme molybdenum cofactor + GTP <=> Guanylyl molybdenum cofactor + Diphosphate (R11581, EC 2.7.7.77). Catalysed by molybdenum cofactor guanylyltransferase: mobA (KPK_5515).
  Ureidoacrylate <=> Aminoacrylate. Ureidoacrylate + H2O <=> Aminoacrylate + Carbamate (R09980, EC 3.5.1.110). Catalysed by ureidoacrylate peracid hydrolase: KPK_3521.
  Dopamine <=> 3,4-Dihydroxyphenylacetaldehyde. Dopamine + H2O + Oxygen <=> 3,4-Dihydroxyphenylacetaldehyde + Ammonia + Hydrogen peroxide (R04300, EC 1.4.3.21). Catalysed by primary-amine oxidase: tynA.
  Dopamine <=> 3-Methoxytyramine. S-Adenosyl-L-methionine + Dopamine <=> S-Adenosyl-L-homocysteine + 3-Methoxytyramine (R04301, EC 2.1.1.6). Catalysed by catechol O-methyltransferase: KPK_2982.
  Homovanillate <=> 3,4-Dihydroxyphenylacetate. S-Adenosyl-L-methionine + 3,4-Dihydroxyphenylacetate <=> S-Adenosyl-L-homocysteine + Homovanillate (R03304, EC 2.1.1.6). Catalysed by catechol O-methyltransferase: KPK_2982.

Name of this pathway: Metabolic pathways - Klebsiella variicola 342
KEGG pathway kpe01100
